Histidine metabolism in Homo sapiens
Subsystem of Recon3D_Harvey_Used_in_Script_120502 (opencobra/COBRA.papers), a genome-scale metabolic model of Homo sapiens. It holds 14 reactions and 20 genes.

1. Histidine Decarboxylase (HISDC), EC 4.1.1.22, 4.1.1.28
   H+ + L-Histidine → CO2 + Histamine extracellular  (cytosol)
   Genes: DDC or HDC

2. Histaminase (HISTASE), EC 1.4.3.22, 1.4.3.6
   H2O + O2 + Histamine extracellular → Hydrogen peroxide + Ammonium + Imidazole-4-acetaldehyde  (cytosol)
   Genes: AOC1 or AOC2 or AOC2

3. Imidazole Acetaldeyde Dehydrogenase (IMACTD), EC 1.2.1.3
   H2O + NAD+ + Imidazole-4-acetaldehyde → 2 H+ + NADH + Imidazole-4-acetate  (cytosol)
   Genes: ALDH1A1 or ALDH1A2 or ALDH3A2 or ALDH1A2 or ALDH9A1 or ALDH7A1 or ALDH1A2

4. S-Adenosyl-L-Methionine:Histamine N-Tele-Methyltransferase (SAMHISTA), EC 2.1.1.8
   S-Adenosyl-L-methionine + Histamine extracellular → H+ + S-Adenosyl-L-homocysteine + N-Methylhistamine  (cytosol)
   Genes: HNMT

5. Formation of Methyl-Histidine (3MHISc)
   S-Adenosyl-L-methionine + L-Histidine ⇌ H+ + S-Adenosyl-L-homocysteine + 3-Methylhistidine  (cytosol)

6. N-Methylhistamine:Oxygen Oxidoreductase (Deaminating) (MHISOR)
   H2O + O2 + N-Methylhistamine → Hydrogen peroxide + Ammonium + 3-Methylimidazole acetaldehyde  (cytosol)
   Genes: AOC1 or AOC2 or AOC3 or AOC2

7. 3-Methylimidazole Acetaldehyde:NAD+ Oxidoreductase (MACOXO)
   H2O + NAD+ + 3-Methylimidazole acetaldehyde → 2 H+ + NADH + 3-Methylimidazoleacetic acid  (cytosol)
   Genes: ALDH3A1 or ALDH3B1 or MAOB or ALDH3B2 or ALDH1A3

8. Formation of Homocarnosine (HMCARNc)
   ATP C10H12N5O13P3 + 4-Aminobutanoate + L-Histidine → H+ + AMP C10H12N5O7P + Diphosphate + Homocarnosine  (cytosol)

9. Histidase (HISD)
   L-Histidine → Ammonium + Urocanate C6H5N2O2  (cytosol)
   Genes: HAL

10. Urocanase (URCN), EC 4.2.1.49
   H2O + Urocanate C6H5N2O2 → 4-Imidazolone-5-propanoate  (cytosol)
   Genes: UROC1

11. Imidazolonepropionase (IZPN), EC 3.5.2, 3.5.2.7
   H2O + 4-Imidazolone-5-propanoate → H+ + N-Formimidoyl-L-glutamate  (cytosol)
   Genes: AMDHD1

12. Glutamate Formimidoyltransferase (GluForTx), EC 2.1.2.5, 4.3.1.4
   H+ + 5,6,7,8-Tetrahydrofolate + N-Formimidoyl-L-glutamate → L-Glutamate + 5-Formiminotetrahydrofolate  (cytosol)
   Genes: FTCD or FTCD

13. RE3629 (RE3629C)
   Acetyl-CoA + S-[2-carboxy-1-(1 H-imidazol-4-yl)ethyl]-L-cysteine → H+ + CoA + N-acetyl-S-[2-carboxy-1-(1 H-imidazol-4-yl)ethyl]-L-cysteine  (cytosol)

14. RE3630C
   H2O + N-acetyl-S-[2-carboxy-1-(1 H-imidazol-4-yl)ethyl]-L-cysteine ⇌ Acetate + S-[2-carboxy-1-(1 H-imidazol-4-yl)ethyl]-L-cysteine  (cytosol)

Genes: FTCD, DDC, HDC, AOC1, AOC2, ALDH3A1, ALDH3B1, MAOB, ALDH3B2, ALDH1A3, AOC3, HNMT, HAL, ALDH1A1, ALDH1A2, ALDH3A2, ALDH9A1, ALDH7A1, AMDHD1, UROC1